AGORA2 Lactobacillus paracasei BD II: Pyruvate metabolism
Organism: Lactobacillus paracasei BD II
24 reactions and 49 genes.
Reactions are grouped by the subsystem they have in other AGORA2 strains.

reaction | equation | compartment | EC | gene rule | PMID
aldehyde dehydrogenase (aminoacetaldehyde, nad[c]) | Aminoacetaldehyde + H2O + NAD+ <-> Glycine + 2 H+ + NADH | cytoplasm | 1.2.1.3 | WP_012491957.1 | -
Acyl-CoA hydrolase | Acyl coenzyme A + H2O <-> R total + CoA + 2 H+ | cytoplasm | - | LCBD_RS10480 | -
(R)-Acetoin racemase | (R)-Acetoin <-> (S)-Acetoin | cytoplasm | - | WP_003576744.1 or LCBD_RS14230 or WP_003564711.1 or LCBD_RS08915 | -
alcohol dehydrogenase (glycerol) | D-Glyceraldehyde + H+ + NADH <-> Glycerol + NAD+ | cytoplasm | 1.1.1.1 | LCBD_RS11665 or WP_012492231.1 or LCBD_RS04090 or WP_012492110.1 or WP_012492121.1 | -
alcohol dehydrogenase (butanol) | butanol + NAD+ <-> Butanal + H+ + NADH | cytoplasm | 1.1.1.- | (WP_003605720.1 or LCBD_RS11190) and unknown gene | -
Dihydroxyacetone phosphotransferase | glycerone + Phosphoenolpyruvate -> Dihydroxyacetone phosphate + Pyruvate | cytoplasm | 2.7.1.121 | LCBD_RS02410 or LCBD_RS02410 or LCBD_RS02415 or LCBD_RS02420 | -
2-Hydroxyethylenedicarboxylate carboxy-lyase (pyruvate-forming) | CO2 + Pyruvate <-> enol-Oxaloacetate + H+ | cytoplasm | - | WP_012492116.1 | -
2-aceto-2-hydroxybutanoate synthase | 2-Oxobutanoate + H+ + Pyruvate -> (S)-2-Aceto-2-hydroxybutanoate + CO2 | cytoplasm | 2.2.1.6 | WP_014566575.1 | -
D-Lactate Dehydrogenase | D-lactate + NAD+ <-> H+ + NADH + Pyruvate | cytoplasm | 1.1.1.28 | LCBD_RS03180 or LCBD_RS00680 or WP_012491103.1 or LCBD_RS11350 or LCBD_RS03180 or LCBD_RS11350 or WP_012491103.1 or LCBD_RS00680 | -
pyruvate formate lyase | CoA + Pyruvate -> Acetyl-CoA + Formate | cytoplasm | 2.3.1.54 | LCBD_RS07930 or LCBD_RS07935 | -
acetaldehyde dehydrogenase (acetylating) | Acetaldehyde + CoA + NAD+ <-> Acetyl-CoA + H+ + NADH | cytoplasm | 1.2.1.10 | LCBD_RS04090 | -
Acetyl-CoA:carbon-dioxide ligase (ADP-forming) | Acetyl-CoA + Carboxybiotin-carboxyl-carrier protein -> Holocarboxylase (biotin covalent bound to Lys residue of apoC) + Malonyl-CoA | cytoplasm | 6.4.1.2 | LCBD_RS11120 and LCBD_RS11125 | -
phosphotransacetylase | Acetyl-CoA + phosphate <-> Acetyl phosphate + CoA | cytoplasm | 2.3.1.8 | WP_012491363.1 or LCBD_RS05670 | -
acetate kinase | Acetate + ATP <-> Acetyl phosphate + ADP | cytoplasm | 2.7.2.1 | WP_012490831.1 or WP_003566891.1 or LCBD_RS11405 or LCBD_RS00785 | -
pyruvate oxidase | H2O + Pyruvate + Ubiquinone-8 -> Acetate + CO2 + Ubiquinol-8 | cytoplasm | 1.2.2.2 | LCBD_RS02465 | -
pyruvate oxidase | H+ + O2 + phosphate + Pyruvate -> Acetyl phosphate + CO2 + Hydrogen peroxide | cytoplasm | 1.2.3.3 | WP_003605737.1 or WP_003566048.1 or LCBD_RS09725 or LCBD_RS11280 or WP_003577806.1 | -
D-Lactate dehydrogenase irreversible | 2 Ferricytochrome c + D-lactate -> 2 Ferrocytochrome C + 2 H+ + Pyruvate | cytoplasm | 1.1.2.4, 1.1.2.5 | LCBD_RS03180 or LCBD_RS00680 or LCBD_RS11350 or WP_012491103.1 | -
Lactaldehyde Dehydrogenase | H2O + (S)-lactaldehyde + NAD+ -> 2 H+ + L-lactate + NADH | cytoplasm | 1.2.1.22 | LCBD_RS12625 | -
S lactate acetaldehyde lyase formate forming | L-lactate -> Acetaldehyde + Formate | cytoplasm | - | LCBD_RS03085 or LCBD_RS01340 or LCBD_RS00040 | -
L-Lactate dehydrogenase, irreversible | 2 Ferricytochrome c + L-lactate -> 2 Ferrocytochrome C + 2 H+ + Pyruvate | cytoplasm | - | LCBD_RS03370 or WP_003662706.1 or LCBD_RS13495 or WP_012491127.1 or LCBD_RS07470 or LCBD_RS13205 | -
L-Lactate dehydrogenase (ubiquinone) | L-lactate + Ubiquinone-8 -> Pyruvate + Ubiquinol-8 | cytoplasm | 1.1.2.3 | LCBD_RS03370 or LCBD_RS13495 or WP_003662706.1 or LCBD_RS07470 or WP_012491127.1 or LCBD_RS13205 | -
L-Lactate dehydrogenase (menaquinone) | L-lactate + Menaquinone 8 -> Menaquinol 8 + Pyruvate | cytoplasm | 1.1.2.3 | LCBD_RS13205 or LCBD_RS07470 or WP_012491127.1 or LCBD_RS13495 or WP_003662706.1 or LCBD_RS03370 | -
D-lactate dehydrogenase | D-lactate + Ubiquinone-8 -> Pyruvate + Ubiquinol-8 | cytoplasm | 1.1.2.4 | LCBD_RS03180 or LCBD_RS00680 or WP_012491103.1 or LCBD_RS11350 | -
Malic Enzyme (NADP) | L-malate + NADP+ -> CO2 + NADPH + Pyruvate | cytoplasm | 1.1.1.40 | LCBD_RS14945 | -

Genes: WP_012492116.1, WP_012491957.1, LCBD_RS04090, LCBD_RS11120, LCBD_RS11125, WP_014566575.1, WP_012490831.1, WP_003566891.1, LCBD_RS11405, LCBD_RS00785, LCBD_RS10480, WP_003576744.1, LCBD_RS14230, WP_003564711.1, LCBD_RS08915, LCBD_RS11665, WP_012492231.1, WP_012492110.1, WP_012492121.1, WP_003605720.1, LCBD_RS11190, LCBD_RS02410, LCBD_RS02415, LCBD_RS02420, LCBD_RS03180, LCBD_RS00680, LCBD_RS11350, WP_012491103.1, LCBD_RS03085, LCBD_RS01340, LCBD_RS00040, LCBD_RS12625, LCBD_RS03370, WP_003662706.1, LCBD_RS13495, WP_012491127.1, LCBD_RS07470, LCBD_RS13205, LCBD_RS14945, LCBD_RS07930, LCBD_RS07935, LCBD_RS02465, WP_012491363.1, LCBD_RS05670, WP_003605737.1, WP_003566048.1, LCBD_RS09725, LCBD_RS11280, WP_003577806.1